filtered-Reactions.tbl (DriesClose/Validation-PaRMMoSaHN): ubiquinol-6 biosynthesis from 4-hydroxybenzoate (eukaryotic)
Organism: an organism or community that the file does not name
4 reactions and 1 gene.

1. rxn03391, EC 2.1.1.201
   S-Adenosyl-L-methionine + 2-Hexaprenyl-6-methoxy-1,4-benzoquinone → H+ + S-Adenosyl-homocysteine + 2-Hexaprenyl-3-methyl-6-methoxy-1,4-benzoquinone  (cytosol)
   Genes: KDHFCO_03975

2. rxn03397_c0, EC 2.1.1.201
   S-Adenosyl-L-methionine + 2-Octaprenyl-6-methoxy-1,4-benzoquinone → H+ + S-Adenosyl-homocysteine + 2-Octaprenyl-3-methyl-6-methoxy-1,4-benzoquinone  (cytosol)
   Genes: KDHFCO_03975

3. 2-Octaprenyl-6-methoxy-benzoquinol methylase, EC 2.1.1.201
   S-Adenosyl-L-methionine + 2-Octaprenyl-6-methoxy-1,4-benzoquinol → H+ + S-Adenosyl-homocysteine + 2-Octaprenyl3-methyl-6-methoxy- 1,4-benzoquinol  (cytosol)
   Genes: KDHFCO_03975

4. R08774, EC 2.1.1.201
   S-Adenosyl-L-methionine + 2-Polyprenyl-6-methoxy-1,4-benzoquinone → H+ + S-Adenosyl-homocysteine + 2-Polyprenyl-3-methyl-6-methoxy-1,4-benzoquinone  (cytosol)
   Genes: KDHFCO_03975